Cardiolipin Biosynthesis CL(16:0/18:1(11Z)/20:1(11Z)/20:4(5Z,8Z,11Z,14Z)) (SMP0098545, PW099568)

Organism: Drosophila melanogaster
Category: Metabolite Pathway / Metabolic

Summary
Cardiolipin (CL) is an important component of the inner mitochondrial membrane where it constitutes about 20% of the total lipid composition. It is essential for the optimal function of numerous enzymes that are involved in mitochondrial energy metabolism (Wikipedia). Cardiolipin biosynthesis occurs mainly in the mitochondria, but there also exists an alternative synthesis route for CDP-diacylglycerol that takes place in the endoplasmic reticulum. This second route may supplement this pathway. All membrane-localized enzymes are coloured dark green in the image. First, dihydroxyacetone phosphate (or glycerone phosphate) from glycolysis is used by the cytosolic enzyme glycerol-3-phosphate dehydrogenase [NAD(+)] to synthesize sn-glycerol 3-phosphate. Second, the mitochondrial outer membrane enzyme glycerol-3-phosphate acyltransferase esterifies an acyl-group to the sn-1 position of sn-glycerol 3-phosphate to form 1-acyl-sn-glycerol 3-phosphate (lysophosphatidic acid or LPA). Third, the enzyme 1-acyl-sn-glycerol-3-phosphate acyltransferase converts LPA into phosphatidic acid (PA or 1,2-diacyl-sn-glycerol 3-phosphate) by esterifying an acyl-group to the sn-2 position of the glycerol backbone. PA is then transferred to the inner mitochondrial membrane to continue cardiolipin synthesis. Fourth, magnesium-dependent phosphatidate cytidylyltransferase catalyzes the conversion of PA into CDP-diacylglycerol. Fifth, CDP-diacylglycerol--glycerol-3-phosphate 3-phosphatidyltransferase synthesizes phosphatidylglycerophosphate (PGP). Sixth, phosphatidylglycerophosphatase and protein-tyrosine phosphatase dephosphorylates PGP to form phosphatidylglycerol (PG). Last, cardiolipin synthase catalyzes the synthesis of cardiolipin by transferring a phosphatidyl group from a second CDP-diacylglycerol to PG. It requires a divalent metal cation cofactor.

Steps
1. NADH + Dihydroxyacetone phosphate + Hydrogen Ion => NAD + Glycerol 3-phosphate; catalysed by Glycerol-3-phosphate dehydrogenase [NAD(+)], cytoplasmic (Gpdh)
2. Palmityl-CoA + Glycerol 3-phosphate => Coenzyme A + LPA(16:0/0:0); catalysed by BcDNA.GH07066 (mino)
3. LPA(16:0/0:0) + cis-Vaccenoyl-CoA => Coenzyme A + PA(16:0/18:1(11Z)); catalysed by 1-acyl-sn-glycerol-3-phosphate acyltransferase (Agpat1)
4. Transport: PA(16:0/18:1(11Z)) [Mitochondrial Outer Membrane] => PA(16:0/18:1(11Z)) [Mitochondrial Inner Membrane]
5. Cytidine triphosphate + PA(16:0/18:1(11Z)) => CDP-DG(16:0/18:1(11Z)) + Pyrophosphate; catalysed by Phosphatidate cytidylyltransferase (CdsA-RA); EC 2.7.7.41
6. CDP-DG(16:0/18:1(11Z)) + Glycerol 3-phosphate => Cytidine monophosphate + PGP(16:0/18:1(11Z)); catalysed by CDP-diacylglycerol--glycerol-3-phosphate 3-phosphatidyltransferase (PL D); EC 2.7.8.5
7. Water + PGP(16:0/18:1(11Z)) => PG(16:0/18:1(11Z)) + Phosphate; catalysed by Phosphatidylglycerophosphatase and protein-tyrosine phosphatase 1 (PTPMT1)
8. PG(16:0/18:1(11Z)) + CDP-DG(20:1(11Z)/20:4(5Z,8Z,11Z,14Z)) => Cytidine monophosphate + CL(16:0/18:1(11Z)/20:1(11Z)/20:4(5Z,8Z,11Z,14Z)); catalysed by Probable cardiolipin synthase (CMP-forming) (CLS)

Linked pathways
Glycolysis via Dihydroxyacetone phosphate

Proteins
Phosphatidate cytidylyltransferase (CdsA-RA, B6IDT4); BcDNA.GH07066 (mino, Q9Y137); 1-acyl-sn-glycerol-3-phosphate acyltransferase (Agpat1, Q9VYJ4); Glycerol-3-phosphate dehydrogenase [NAD(+)], cytoplasmic (Gpdh, Q9VML0); CDP-diacylglycerol--glycerol-3-phosphate 3-phosphatidyltransferase (PL D, Q9VE36); Phosphatidylglycerophosphatase and protein-tyrosine phosphatase 1 (PTPMT1, Q9VCI6); Probable cardiolipin synthase (CMP-forming) (CLS, Q9VBN4)

Metabolites
CDP-DG(16:0/18:1(11Z)); CDP-DG(20:1(11Z)/20:4(5Z,8Z,11Z,14Z)); CL(16:0/18:1(11Z)/20:1(11Z)/20:4(5Z,8Z,11Z,14Z)); Coenzyme A; Cytidine monophosphate; Cytidine triphosphate; Dihydroxyacetone phosphate; Glycerol 3-phosphate; Hydrogen Ion; LPA(16:0/0:0); NAD; NADH; PA(16:0/18:1(11Z)); PG(16:0/18:1(11Z)); PGP(16:0/18:1(11Z)); Palmityl-CoA; Phosphate; Pyrophosphate; Water; cis-Vaccenoyl-CoA

References
PMID 21676256, PMID 22409430, PMID 21985965, PMID 10731132, PMID 12537568, PMID 12537572